KBase model GCF_000833105.2: Valine, leucine and isoleucine biosynthesis
Organism: Clostridium beijerinckii
8 reactions and 7 genes.
The model file names no subsystems; reactions are grouped by the subsystem or pathway that their identifiers have in BiGG, VMH, KEGG or MetaCyc, so a group may be only a fragment of its pathway.

1. acetyl-CoA:3-methyl-2-oxobutanoate C-acetyltransferase (thioester-hydrolysing, carboxymethyl-forming), EC 2.3.3.13, 4.1.3.12
   H2O + Acetyl-CoA + 3-Methyl-2-oxobutanoate → CoA + H+ + 2-Isopropylmalate  (cytosol)
   Genes: LF65_RS11870

2. 2-Isopropylmalate hydro-lyase, EC 4.2.1.33
   2-Isopropylmalate ⇌ H2O + 2-Isopropylmaleate  (cytosol)
   Genes: LF65_RS01265 or LF65_RS01260 or (LF65_RS01260 and LF65_RS01265)

3. 3-Isopropylmalate hydro-lyase, EC 4.2.1.33
   3-Isopropylmalate ⇌ H2O + 2-Isopropylmaleate  (cytosol)
   Genes: LF65_RS01265 or LF65_RS01260 or (LF65_RS01260 and LF65_RS01265)

4. (S)-2-Aceto-2-hydroxybutanoate:NADP+ oxidoreductase (isomerizing), EC 1.1.1.86, 5.4.99.3
   2-Aceto-2-hydroxybutanoate ⇌ (R)-3-Hydroxy-3-methyl-2-oxopentanoate  (cytosol)
   Genes: LF65_RS01280

5. (R)-2,3-Dihydroxy-3-methylpentanoate:NADP+ oxidoreductase (isomerizing), EC 1.1.1.86
   NADP + 2,3-Dihydroxy-3-methylvalerate ⇌ NADPH + H+ + (R)-3-Hydroxy-3-methyl-2-oxopentanoate  (cytosol)
   Genes: LF65_RS01280

6. 3-Isopropylmalate:NAD+ oxidoreductase, EC 1.1.1.85
   NAD + 3-Isopropylmalate ⇌ NADH + H+ + 2-isopropyl-3-oxosuccinate  (cytosol)
   Genes: LF65_RS01270

7. (R)-2,3-Dihydroxy-3-methylpentanoate hydro-lyase, EC 4.2.1.9
   2,3-Dihydroxy-3-methylvalerate → H2O + 3MOP  (cytosol)
   Genes: LF65_RS08485 and LF65_RS22480

8. (R)-2,3-Dihydroxy-3-methylbutanoate:NADP+ oxidoreductase (isomerizing), EC 1.1.1.86
   NADP + 2,3-Dihydroxy-isovalerate ⇌ NADPH + H+ + 2-Oxo-3-hydroxyisovalerate  (cytosol)
   Genes: LF65_RS01280